AGORA2 Streptococcus sp GMD5S: Cholesterol metabolism
Organism: Streptococcus sp GMD5S
4 reactions and 2 genes.

- Dimethylallyl diphosphate + Isopentenyl diphosphate → Geranyl diphosphate + Diphosphate in the cytosol. Dimethylallyltranstransferase (EC 2.5.1.1), encoded by GMD5S_RS0209175 and unknown genes.
- Geranyl diphosphate + Isopentenyl diphosphate → Farnesyl diphosphate + Diphosphate in the cytosol. Geranyltranstransferase (EC 2.5.1.10), encoded by unknown genes and GMD5S_RS0209175.
- Farnesyl diphosphate + Isopentenyl diphosphate → Diphosphate + trans,trans,cis-Geranylgeranyl diphosphate in the cytosol. Farnesyltranstransferase (Trans, Trans, Cis-Geranylgeranyl Diphosphate-Generating) (EC 2.5.1.-), encoded by GMD5S_RS0200890.
- Coenzyme A + (R)-mevalonate + 2 Nicotinamide adenine dinucleotide phosphate ⇌ 2 proton + Hydroxymethylglutaryl-CoA + 2 Nicotinamide adenine dinucleotide phosphate - reduced in the cytosol. (R)-Mevalonate:NADP+ Oxidoreductase (Coa Acylating) (EC 1.1.1.34), no gene assigned.